Cardiolipin Biosynthesis CL(18:0/18:2(9Z,12Z)/22:5(7Z,10Z,13Z,16Z,19Z)/20:3(11Z,14Z,17Z)) (SMP0212778)

Organism: Homo sapiens
Category: Metabolite Pathway / Metabolic

Description
Cardiolipin (CL) is an important component of the inner mitochondrial membrane where it constitutes about 20% of the total lipid composition. It is essential for the optimal function of numerous enzymes that are involved in mitochondrial energy metabolism (Wikipedia). Cardiolipin biosynthesis occurs mainly in the mitochondria, but there also exists an alternative synthesis route for CDP-diacylglycerol that takes place in the endoplasmic reticulum. This second route may supplement this pathway. All membrane-localized enzymes are coloured dark green in the image. First, dihydroxyacetone phosphate (or glycerone phosphate) from glycolysis is used by the cytosolic enzyme glycerol-3-phosphate dehydrogenase [NAD(+)] to synthesize sn-glycerol 3-phosphate. Second, the mitochondrial outer membrane enzyme glycerol-3-phosphate acyltransferase esterifies an acyl-group to the sn-1 position of sn-glycerol 3-phosphate to form 1-acyl-sn-glycerol 3-phosphate (lysophosphatidic acid or LPA). Third, the enzyme 1-acyl-sn-glycerol-3-phosphate acyltransferase converts LPA into phosphatidic acid (PA or 1,2-diacyl-sn-glycerol 3-phosphate) by esterifying an acyl-group to the sn-2 position of the glycerol backbone. PA is then transferred to the inner mitochondrial membrane to continue cardiolipin synthesis. Fourth, magnesium-dependent phosphatidate cytidylyltransferase catalyzes the conversion of PA into CDP-diacylglycerol. Fifth, CDP-diacylglycerol--glycerol-3-phosphate 3-phosphatidyltransferase synthesizes phosphatidylglycerophosphate (PGP). Sixth, phosphatidylglycerophosphatase and protein-tyrosine phosphatase dephosphorylates PGP to form phosphatidylglycerol (PG). Last, cardiolipin synthase catalyzes the synthesis of cardiolipin by transferring a phosphatidyl group from a second CDP-diacylglycerol to PG. It requires a divalent metal cation cofactor.

Reactions among these elements
1. Dihydroxyacetone phosphate + NADH => Glycerol 3-phosphate + NAD; enzyme: Glycerol-3-phosphate dehydrogenase [NAD(+)], cytoplasmic (GPD1)
2. LysoPA(18:0/0:0) + Linoleoyl-CoA => PA(18:0/18:2(9Z,12Z)) + Coenzyme A; enzyme: 1-Acyl-sn-glycerol-3-phosphate acyltransferase epsilon (AGPAT5)
3. Cytidine triphosphate + PA(18:0/18:2(9Z,12Z)) => Pyrophosphate + CDP-DG(18:0/18:2(9Z,12Z)); enzyme: Phosphatidate cytidylyltransferase 2 (CDS2)
4. CDP-DG(18:0/18:2(9Z,12Z)) + Glycerol 3-phosphate => PGP(18:0/18:2(9Z,12Z)) + Cytidine monophosphate; enzyme: CDP-diacylglycerol--glycerol-3-phosphate 3-phosphatidyltransferase, mitochondrial (PGS1)

Proteins
Glycerol-3-phosphate dehydrogenase [NAD(+)], cytoplasmic (GPD1, P21695); 1-Acyl-sn-glycerol-3-phosphate acyltransferase epsilon (AGPAT5, Q9NUQ2); Phosphatidate cytidylyltransferase 2 (CDS2, O95674); CDP-diacylglycerol--glycerol-3-phosphate 3-phosphatidyltransferase, mitochondrial (PGS1, Q32NB8); Phosphatidylglycerophosphatase and protein-tyrosine phosphatase 1 (PTPMT1, Q8WUK0); Cardiolipin synthase (CRLS1, Q9UJA2); Glycerol-3-phosphate acyltransferase

Genes in the diagram
GPAM

Metabolites
CDP-DG(18:0/18:2(9Z,12Z)); Coenzyme A; Cytidine monophosphate; Cytidine triphosphate; Dihydroxyacetone phosphate; Glycerol 3-phosphate; Heptadecanoyl-CoA; Hydrogen Ion; Linoleoyl-CoA; LysoPA(18:0/0:0); NAD; NADH; PA(18:0/18:2(9Z,12Z)); PG(16:0/16:0); PGP(18:0/18:2(9Z,12Z)); Phosphate; Pyrophosphate; Water

References
PMID 16678169, PMID 21173190, PMID 22409430, PMID 16460752, PMID 24549054, PMID 7772607, PMID 14702039, PMID 17974005